De Novo Triacylglycerol Biosynthesis TG(18:4(6Z,9Z,12Z,15Z)/18:0/20:5(5Z,8Z,11Z,14Z,17Z)) (PW140464)

Organism: Mus musculus
Category: Metabolic
Propagated by homology from PW026660

Summary
A triglyceride (TG, triacylglycerol, TAG, or triacylglyceride) is an ester derived from glycerol and three fatty acids. Triglycerides are the main constituents of body fat in humans and other animals, as well as vegetable fat. They are also present in the blood to enable the bidirectional transference of adipose fat and blood glucose from the liver, and are a major component of human skin oils. (Wikipedia) De novo biosynthesis of triglycerides is also known as the phosphatidic acid pathway, and it is mainly associated with the liver and adipose tissue. All membrane-localized enzymes are coloured dark green in the image. First, dihydroxyacetone phosphate (or glycerone phosphate) from glycolysis is used by the cytosolic enzyme glycerol-3-phosphate dehydrogenase [NAD(+)] to synthesize sn-glycerol 3-phosphate. Second, the mitochondrial outer membrane enzyme glycerol-3-phosphate acyltransferase esterifies an acyl-group to the sn-1 position of sn-glycerol 3-phosphate to form 1-acyl-sn-glycerol 3-phosphate (lysophosphatidic acid or LPA). The next three steps are localized to the endoplasmic reticulum membrane. The enzyme 1-acyl-sn-glycerol-3-phosphate acyltransferase converts LPA into phosphatidic acid (1,2-diacyl-sn-glycerol 3-phosphate) by esterifying an acyl-group to the sn-2 position of the glycerol backbone. Next, magnesium-dependent phosphatidate phosphatase catalyzes the conversion of phosphatidic acid into diacylglycerol. Last, the enzyme diacylglycerol O-acyltransferase synthesizes triacylglycerol from diacylglycerol and a fatty acyl-CoA.

Reactions among these elements
1. Dihydroxyacetone phosphate + NADH => Glycerol 3-phosphate + NAD; enzyme: Glycerol-3-phosphate dehydrogenase [NAD(+)], cytoplasmic (Gpd1)
2. Stearidonoyl-CoA + Glycerol 3-phosphate => Coenzyme A + LysoPA(18:4(6Z,9Z,12Z,15Z)/0:0); enzyme: Glycerol-3-phosphate acyltransferase (Gpam)
3. LysoPA(18:4(6Z,9Z,12Z,15Z)/0:0) + Stearoyl-CoA => Coenzyme A + PA(18:4(6Z,9Z,12Z,15Z)/18:0); enzyme: 1-Acyl-sn-glycerol-3-phosphate acyltransferase
4. PA(18:4(6Z,9Z,12Z,15Z)/18:0) + Water => DG(18:4(6Z,9Z,12Z,15Z)/18:0/0:0) + Phosphate; enzyme: Phosphatidate phosphatase
5. DG(18:4(6Z,9Z,12Z,15Z)/18:0/0:0) + Eicosapentaenoyl-CoA => TG(18:4(6Z,9Z,12Z,15Z)/18:0/20:5(5Z,8Z,11Z,14Z,17Z)) + Coenzyme A; enzyme: Diacylglycerol O-acyltransferase

Proteins
Glycerol-3-phosphate dehydrogenase [NAD(+)], cytoplasmic (Gpd1, P13707); Glycerol-3-phosphate dehydrogenase [NAD(+)], cytoplasmic (Gpd1, Q5DTS5); Glycerol-3-phosphate acyltransferase; 1-acyl-sn-glycerol-3-phosphate acyltransferase

Genes in the diagram
Gpam, Agpat1, Lpin1, Dgat1

Metabolites
Coenzyme A; DG(18:4(6Z,9Z,12Z,15Z)/18:0/0:0); Dihydroxyacetone phosphate; Eicosapentaenoyl-CoA; Glycerol 3-phosphate; Hydrogen Ion; LysoPA(18:4(6Z,9Z,12Z,15Z)/0:0); NAD; NADH; PA(18:4(6Z,9Z,12Z,15Z)/18:0); Phosphate; Stearidonoyl-CoA; Stearoyl-CoA; TG(18:4(6Z,9Z,12Z,15Z)/18:0/20:5(5Z,8Z,11Z,14Z,17Z)); Water